# Amino sugar and nucleotide sugar metabolism - Prochlorococcus marinus MIT 9301
KEGG pathway pmg00520
Organism: Prochlorococcus marinus MIT 9301 (Prokaryotes > Bacteria > Cyanobacteriota > Prochlorococcus)
Projected from a reference pathway through KEGG orthologs, so not all of it need apply to this organism.
Class: Metabolism > Glycan biosynthesis and metabolism

## UDP-MurNAc biosynthesis, Fru-6P => UDP-MurNAc (module M00995, complete in this genome)
Step 1: D-Fructose 6-phosphate => D-Glucosamine 6-phosphate. L-Glutamine + D-Fructose 6-phosphate <=> L-Glutamate + D-Glucosamine 6-phosphate (R00768, EC 2.6.1.16). Catalysed by glutamine---fructose-6-phosphate transaminase (isomerizing): glmS (P9301_17991).
Step 2: D-Glucosamine 6-phosphate <=> alpha-D-Glucosamine 1-phosphate. alpha-D-Glucosamine 1-phosphate <=> D-Glucosamine 6-phosphate (R02060, EC 5.4.2.10). Catalysed by phosphoglucosamine mutase: P9301_02641.
Step 3: alpha-D-Glucosamine 1-phosphate => N-Acetyl-alpha-D-glucosamine 1-phosphate. Acetyl-CoA + alpha-D-Glucosamine 1-phosphate <=> CoA + N-Acetyl-alpha-D-glucosamine 1-phosphate (R05332, EC 2.3.1.157). Catalysed by bifunctional UDP-N-acetylglucosamine pyrophosphorylase / glucosamine-1-phosphate N-acetyltransferase: glmU (P9301_06371).
Step 4: N-Acetyl-alpha-D-glucosamine 1-phosphate => UDP-N-acetyl-alpha-D-glucosamine. UTP + N-Acetyl-alpha-D-glucosamine 1-phosphate <=> Diphosphate + UDP-N-acetyl-alpha-D-glucosamine (R00416, EC 2.7.7.23). Catalysed by bifunctional UDP-N-acetylglucosamine pyrophosphorylase / glucosamine-1-phosphate N-acetyltransferase: glmU.
Step 5: UDP-N-acetyl-alpha-D-glucosamine => UDP-N-acetyl-3-(1-carboxyvinyl)-D-glucosamine. Phosphoenolpyruvate + UDP-N-acetyl-alpha-D-glucosamine <=> UDP-N-acetyl-3-(1-carboxyvinyl)-D-glucosamine + Orthophosphate (R00660, EC 2.5.1.7). Catalysed by UDP-N-acetylglucosamine 1-carboxyvinyltransferase: murA (P9301_14851).
Step 6: UDP-N-acetyl-3-(1-carboxyvinyl)-D-glucosamine => UDP-N-acetylmuramate. UDP-N-acetylmuramate + NAD+ <=> UDP-N-acetyl-3-(1-carboxyvinyl)-D-glucosamine + NADH + H+ (R03191, EC 1.3.1.98). Catalysed by UDP-N-acetylmuramate dehydrogenase: murB (P9301_00201). Alternatively: UDP-N-acetylmuramate + NADP+ <=> UDP-N-acetyl-3-(1-carboxyvinyl)-D-glucosamine + NADPH + H+ (R03192, EC 1.3.1.98). Catalysed by UDP-N-acetylmuramate dehydrogenase: murB.

## UDP-Glc biosynthesis, Glc => UDP-Glc (module M00549, complete in this genome)
Step 1: alpha-D-Glucose => alpha-D-Glucose 6-phosphate. ATP + alpha-D-Glucose <=> ADP + alpha-D-Glucose 6-phosphate (R01786, EC 2.7.1.2). Catalysed by glucokinase: glk (P9301_06221).
Step 2: alpha-D-Glucose 6-phosphate <=> D-Glucose 1-phosphate. D-Glucose 1-phosphate <=> alpha-D-Glucose 6-phosphate (R00959, EC 5.4.2.2). Catalysed by phosphoglucomutase: pgm (P9301_00881).
Step 3: D-Glucose 1-phosphate <=> UDP-glucose. Reaction R00289. No gene is listed for this step.

## UDP-GlcA/GalA biosynthesis, UDP-Glc => UDP-GlcA => UDP-GalA (module M00999, complete in this genome)
Step 1: UDP-glucose => UDP-glucuronate. UDP-glucose + H2O + 2 NAD+ <=> UDP-glucuronate + 2 NADH + 2 H+ (R00286, EC 1.1.1.22). Catalysed by UDPglucose 6-dehydrogenase: ugd (P9301_13981).
Step 2: UDP-glucuronate <=> UDP-D-galacturonate (R01385, EC 5.1.3.6). Catalysed by UDP-glucuronate 4-epimerase: P9301_13991.

## Further reactions
  UDP-glucuronate => UDP-D-xylose. UDP-glucuronate <=> UDP-D-xylose + CO2 (R01384, EC 4.1.1.35). Catalysed by UDP-glucuronate decarboxylase: P9301_14001.
  D-Mannose 1-phosphate <=> GDP-mannose. GTP + D-Mannose 1-phosphate <=> Diphosphate + GDP-mannose (R00885, EC 2.7.7.13). Catalysed by mannose-1-phosphate guanylyltransferase: P9301_01711; mannose-1-phosphate guanylyltransferase: manC (P9301_14331).
  UDP-glucose <=> UDP-alpha-D-galactose (R00291, EC 5.1.3.2). Catalysed by UDP-glucose 4-epimerase: galE (P9301_14241), galE (P9301_14151).
  alpha-D-Glucose 6-phosphate <=> beta-D-Fructose 6-phosphate (R02740, EC 5.3.1.9). Catalysed by glucose-6-phosphate isomerase: pgi (P9301_09691).
  alpha-D-Glucose 6-phosphate <=> D-Fructose 6-phosphate (R13199, EC 5.3.1.9). Catalysed by glucose-6-phosphate isomerase: pgi.
  D-Glucose 1-phosphate <=> ADP-glucose. ATP + D-Glucose 1-phosphate <=> Diphosphate + ADP-glucose (R00948, EC 2.7.7.27). Catalysed by glucose-1-phosphate adenylyltransferase: glgC (P9301_08291).
  UDP-glucose => UDP-6-sulfoquinovose. UDP-glucose + Sulfite <=> UDP-6-sulfoquinovose + H2O (R05775, EC 3.13.1.1). Catalysed by UDP-sulfoquinovose synthase: sqdB (P9301_18551).
  GDP-L-fucose <=> GDP-4-dehydro-6-deoxy-D-mannose. GDP-L-fucose + NADP+ <=> GDP-4-dehydro-6-deoxy-D-mannose + NADPH + H+ (R05692, EC 1.1.1.271). Catalysed by GDP-L-fucose synthase: P9301_14451.
  D-Fructose => D-Fructose 6-phosphate. ATP + D-Fructose <=> ADP + D-Fructose 6-phosphate (R00760, EC 2.7.1.4). Catalysed by fructokinase: P9301_18191.

## Other genes on the map
  gmd (P9301_14441): GDPmannose 4,6-dehydratase [K01711; EC 4.2.1.47]
  P9301_14101: Predicted pyridoxal phosphate-dependent enzyme [K13010; EC 2.6.1.102]

## Modules complete in this genome
  UDP-Glc biosynthesis, Glc => UDP-Glc (M00549)
  UDP-GlcNAc biosynthesis, prokaryotes, Fru-6P => UDP-GlcNAc (M00909)
  UDP-MurNAc biosynthesis, Fru-6P => UDP-MurNAc (M00995)
  UDP-GlcA/GalA biosynthesis, UDP-Glc => UDP-GlcA => UDP-GalA (M00999)
